One subsystem of W289_S348.asm1 (Gibbons-Lab/2023_cdiff_venturelli), a genome-scale metabolic model of an organism or community that the file does not name: 10 reactions and 10 genes.
The model file names no subsystems; reactions are grouped by the subsystem or pathway that their identifiers have in BiGG, VMH, KEGG or MetaCyc, so a group may be only a fragment of its pathway.

reaction | equation | compartment | EC | gene rule | PMID
A6PAG | ATP + D-Galactose => ADP + D-Galactose 6-phosphate + H+ | cytosol | - | W289_S348_k141_42_167 | -
A6PAG2 | ATP + Beta D-Galactose => ADP + D-Galactose 6-phosphate + H+ | cytosol | - | W289_S348_k141_42_167 | -
ABFPT2 | ATP + Beta-D-fructose => ADP + D-Fructose 6-phosphate + H+ | cytosol | - | - | -
CD6P | CTP + D-Fructose 6-phosphate => CDP + D-Fructose 1,6-bisphosphate + H+ | cytosol | - | W289_S348_k141_18_186 or W289_S348_k141_71_6 | -
ID6P | D-Fructose 6-phosphate + ITP => D-Fructose 1,6-bisphosphate + H+ + IDP | cytosol | - | W289_S348_k141_18_186 or W289_S348_k141_71_6 | -
UTP:D-fructose-6-phosphate 1-phosphotransferase EC:2.7.1.11 | D-Fructose 6-phosphate + UTP => D-Fructose 1,6-bisphosphate + H+ + UDP | cytosol | - | W289_S348_k141_18_186 or W289_S348_k141_71_6 | -
DGAK | Alpha D-glucose => D-Fructose | cytosol | - | W289_S348_k141_34_10 | -
D Fructose 1 phosphate D glyceraldehyde 3 phosphate lyase | D-Fructose 1-phosphate <=> Dihydroxyacetone phosphate + D-Glyceraldehyde | cytosol | 4.1.2.13 | W289_S348_k141_66_56 or W289_S348_k141_71_32 | -
Mannose 1 phosphate guanylyltransferase | GTP + H+ + D-Mannose 1-phosphate => GDP-D-mannose + Diphosphate | cytosol | 2.7.7.13 | W289_S348_k141_60_70 | -
D sorbitol dehydrogenase  D fructose producing | Nicotinamide adenine dinucleotide + D-Sorbitol => D-Fructose + H+ + Nicotinamide adenine dinucleotide - reduced | cytosol | 1.1.1.14, 1.1.1.15 | W289_S348_k141_34_208 or W289_S348_k141_34_405 or W289_S348_k141_66_123 | -

Genes: W289_S348_k141_42_167, W289_S348_k141_18_186, W289_S348_k141_71_6, W289_S348_k141_34_10, W289_S348_k141_66_56, W289_S348_k141_71_32, W289_S348_k141_60_70, W289_S348_k141_34_208, W289_S348_k141_34_405, W289_S348_k141_66_123

Subsystem: Fructose and mannose metabolism